NAD Salvage (SMP0404756)

Organism: Bacteroides ovatus ATCC 8483
Category: Metabolite Pathway / Metabolic
Propagated by homology from SMP0000850

Description
NAD molecules have a relatively short half-life. NAD can be degraded by enzymes, and the degraded NAD molecule can be recouped by NAD salvage cycles. NAD salvage cycles can be used for recycling degraded NAD products such as nicotinamide and nicotinamide D-ribonucleotide. NAD salvage cycles can also be used for absorption of exogenous NAD+. NAD reacts spontaneously with water resulting in the release of hydrogen ion, AMP and beta-nicotinamide D-ribonucleotide. This enzyme can either interact spontaneously with water resulting in the release of D-ribofuranose 5-phosphate, hydrogen ion and Nacinamide. On the other hand beta-nicotinamide D-ribonucleotide can also react with water through NMN amidohydrolase resulting in ammonium, and Nicotinate beta-D-ribonucleotide. Also it can interact with water spontaneously resulting in the release of phosphate resulting in a Nicotinamide riboside. Niacinamide interacts with water through a nicotinamidase resulting in a release of ammonium and nicotinic acid. Nicotinic acid interacts with water and phosphoribosyl pyrophosphate through an ATP driven nicotinate phosphoribosyltransferase resulting in the release of ADP, pyrophosphate and phosphate and nicotinate beta-D-ribonucleotide. Nicotinamide riboside interacts with an ATP driven NadR DNA-binding transcriptional repressor and NMN adenylyltransferase (Escherichia coli) resulting in a ADP, hydrogen ion and beta-nicotinamide D-ribonucleotide. The latter interacts with ATP and hydrogen ions through NadR DNA-binding transcriptional repressor and NMN adenylyltransferase resulting in pyrophosphate and NAD. Nicotinate beta-D-ribonucleotide is adenylated through the interaction with ATP and a hydrogen ion through a nicotinate-mononucleotide adenylyltransferase resulting in pyrophosphate and Nicotinic acid adenine dinucleotide. Nicotinic acid adenine dinucleotide interacts with L-glutamine and water through an ATP driven NAD synthease, NH3-dependent resulting in AMP, pyrophosphate, hydrogen ion, L-glutamic acid and NAD.